Pseudomonas_SEED_model (gregmedlock/psy_recon): Anthocyanin biosynthesis
Organism: an organism or community that the file does not name
6 reactions and 1 gene.
The model file names no subsystems; reactions are grouped by the subsystem or pathway that their identifiers have in BiGG, VMH, KEGG or MetaCyc, so a group may be only a fragment of its pathway.

1. hydroxycinnamoyl CoA anthocyanidin 3 5 diglucoside 5 O glucoside 6 O hydroxycinnamoyltransferase (rxn07670_c0), EC 2.3.1.153
   4-Coumaroyl-CoA + Pelargonin ⇌ CoA + Pelargonidin 3-O-beta-D-glucoside 5-O-(6-coumaroyl-beta-D-glucoside)  (cytosol_0)
   Genes: PSPTO_5597

2. hydroxycinnamoyl CoA anthocyanidin 3 5 diglucoside 5 O glucoside 6 O hydroxycinnamoyltransferase (rxn07721_c0), EC 2.3.1.153
   Caffeoyl-CoA + Cyanin ⇌ CoA + Cyanidin 3-glucoside 5-caffeoylglucoside  (cytosol_0)
   Genes: PSPTO_5597

3. hydroxycinnamoyl CoA anthocyanidin 3 5 diglucoside 5 O glucoside 6 O hydroxycinnamoyltransferase (rxn07734_c0), EC 2.3.1.153
   Caffeoyl-CoA + Delphin ⇌ CoA + Delphinidin 3-glucoside 5-caffoyl-glucoside  (cytosol_0)
   Genes: PSPTO_5597

4. hydroxycinnamoyl CoA anthocyanidin 3 5 diglucoside 5 O glucoside 6 O hydroxycinnamoyltransferase (rxn07673_c0), EC 2.3.1.153
   4-Coumaroyl-CoA + Delphin ⇌ CoA + Delphinidin 3-O-beta-D-glucoside 5-O-(6-coumaroyl-beta-D-glucoside)  (cytosol_0)
   Genes: PSPTO_5597

5. hydroxycinnamoyl CoA anthocyanidin 3 5 diglucoside 5 O glucoside 6 O hydroxycinnamoyltransferase (rxn07720_c0), EC 2.3.1.153
   Caffeoyl-CoA + Pelargonin ⇌ CoA + Pelargonidin 3-glucoside 5-caffeoylglucoside  (cytosol_0)
   Genes: PSPTO_5597

6. hydroxycinnamoyl CoA anthocyanidin 3 5 diglucoside 5 O glucoside 6 O hydroxycinnamoyltransferase (rxn07672_c0), EC 2.3.1.153
   4-Coumaroyl-CoA + Cyanin ⇌ CoA + Cyanidin 3-O-beta-D-glucoside 5-O-(6-coumaroyl-beta-D-glucoside)  (cytosol_0)
   Genes: PSPTO_5597